Lactobacillus kalixensis DSM 16043 (Bhagyasri20/ScRNA_seq): Galactose metabolism
Organism: Lactobacillus kalixensis DSM 16043
4 reactions and 8 genes.
The model file names no subsystems; reactions are grouped by the subsystem or pathway that their identifiers have in BiGG, VMH, KEGG or MetaCyc, so a group may be only a fragment of its pathway.

1. Raffinose galactohydrolase, EC 3.2.1, 3.2.1.22
   H2O + Raffinose -> D-Galactose + Sucrose  (cytosol)
   Genes: FC46_RS08250 or FC46_RS08070

2. Galactokinase
   ATP-energy + D-Galactose -> ADP + D-galactopyranose 1-phosphate + H+  (cytosol)
   Genes: FC46_RS05780

3. Galactose-1-Phosphate Uridylyltransferase, EC 2.7.7.10, 2.7.7.64
   D-galactopyranose 1-phosphate + H+ + UTP <-> Diphosphate + UDP-D-galactose(2-)  (cytosol)
   Genes: FC46_RS02270 or FC46_RS05785 or FC46_RS02960

4. UTP-Glucose-1-Phosphate Uridylyltransferase
   D-Glucose 1-phosphate + H+ + UTP <-> Diphosphate + UDPglucose  (cytosol)
   Genes: FC46_RS08805 or FC46_RS02145

Genes: FC46_RS08250, FC46_RS08070, FC46_RS08805, FC46_RS02145, FC46_RS05780, FC46_RS02270, FC46_RS05785, FC46_RS02960